One subsystem of 2702.173 (emmamglass/bacterialvaginosis_interactions), a genome-scale metabolic model of Gardnerella vaginalis: 4 reactions and 4 genes.
The model file names no subsystems; reactions are grouped by the subsystem or pathway that their identifiers have in BiGG, VMH, KEGG or MetaCyc, so a group may be only a fragment of its pathway.
The model names genes by KEGG entries, such as gva:HMPREF0424_0663. These are probably homologs, not this organism's own genes.

1. 2-Hydroxybutyrate:NAD+ oxidoreductase, EC 1.1.1.27
   2-Hydroxybutyrate + NAD <=> NADH + H+ + 2-Oxobutyrate  (cytosol)
   Genes: gva:HMPREF0424_0663

2. 2-Oxobutanoate formate lyase, EC 2.3.1.-, 2.3.1.54
   2-Oxobutyrate + CoA <=> Propionyl-CoA + Formate  (cytosol)
   Genes: gva:HMPREF0424_0886

3. PTAALT-RXN, EC 2.3.1.-, 2.3.1.222, 2.3.1.8
   Phosphate + Propionyl-CoA <=> Propionyl phosphate + CoA  (cytosol)
   Genes: gva:HMPREF0424_0624

4. ATP:propanoate phosphotransferase, EC 2.7.2.1, 2.7.2.15
   Propionate + ATP <=> ADP + Propionyl phosphate  (cytosol)
   Genes: gva:HMPREF0424_0623

Subsystem: Propanoate metabolism